# Citrate cycle (TCA cycle) - Coxiella burnetii Dugway 5J108-111
KEGG pathway cbd00020
Organism: Coxiella burnetii Dugway 5J108-111 (Prokaryotes > Bacteria > other Gammaproteobacteria > Coxiella)
Projected from a reference pathway through KEGG orthologs, so not all of it need apply to this organism.
Class: Metabolism > Carbohydrate metabolism

Citrate cycle (TCA cycle, Krebs cycle) (module M00009, complete in this genome):
1) Acetyl-CoA + Oxaloacetate <=> Citrate. Citrate + CoA <=> Acetyl-CoA + H2O + Oxaloacetate (R00351, EC 2.3.3.1, 2.3.3.5). Catalysed by citrate synthase: gltA (CBUD_0586); 2-methylcitrate synthase: prpC (CBUD_0820).
2) Citrate <=> Isocitrate. Citrate <=> cis-Aconitate + H2O (R01325, EC 4.2.1.3). Catalysed by aconitate hydratase A / 2-methylisocitrate dehydratase: acnA (CBUD_0285). Then: Isocitrate <=> cis-Aconitate + H2O (R01900, EC 4.2.1.3). Catalysed by aconitate hydratase A / 2-methylisocitrate dehydratase: acnA. Alternatively: Citrate <=> Isocitrate (R01324, EC 4.2.1.3). Catalysed by aconitate hydratase A / 2-methylisocitrate dehydratase: acnA.
3) Isocitrate => 2-Oxoglutarate. Isocitrate + NADP+ <=> Oxalosuccinate + NADPH + H+ (R01899, EC 1.1.1.42). Catalysed by isocitrate dehydrogenase: icd (CBUD_1288). Then: Oxalosuccinate <=> 2-Oxoglutarate + CO2 (R00268, EC 1.1.1.42). Catalysed by isocitrate dehydrogenase: icd. Alternatively: Isocitrate + NADP+ <=> 2-Oxoglutarate + CO2 + NADPH + H+ (R00267, EC 1.1.1.42). Catalysed by isocitrate dehydrogenase: icd.
4) 2-Oxoglutarate + Enzyme N6-(lipoyl)lysine => [Dihydrolipoyllysine-residue succinyltransferase] S-succinyldihydrolipoyllysine. 2-Oxoglutarate + Thiamin diphosphate <=> 3-Carboxy-1-hydroxypropyl-ThPP + CO2 (R00621, EC 1.2.4.2). Catalysed by 2-oxoglutarate dehydrogenase E1 component: sucA (CBUD_0594). Then: 3-Carboxy-1-hydroxypropyl-ThPP + Enzyme N6-(lipoyl)lysine <=> [Dihydrolipoyllysine-residue succinyltransferase] S-succinyldihydrolipoyllysine + Thiamin diphosphate (R03316, EC 1.2.4.2). Catalysed by 2-oxoglutarate dehydrogenase E1 component: sucA. Alternatively: 2-Oxoglutarate + Enzyme N6-(lipoyl)lysine <=> [Dihydrolipoyllysine-residue succinyltransferase] S-succinyldihydrolipoyllysine + CO2 (R01700, EC 1.2.4.2). Catalysed by 2-oxoglutarate dehydrogenase E1 component: sucA.
5) [Dihydrolipoyllysine-residue succinyltransferase] S-succinyldihydrolipoyllysine <=> Succinyl-CoA + Enzyme N6-(dihydrolipoyl)lysine. Succinyl-CoA + Enzyme N6-(dihydrolipoyl)lysine <=> CoA + [Dihydrolipoyllysine-residue succinyltransferase] S-succinyldihydrolipoyllysine (R02570, EC 2.3.1.61). Catalysed by 2-oxoglutarate dehydrogenase E2 component (dihydrolipoamide succinyltransferase): sucB (CBUD_0595).
6) Enzyme N6-(dihydrolipoyl)lysine <=> Enzyme N6-(lipoyl)lysine. Enzyme N6-(dihydrolipoyl)lysine + NAD+ <=> Enzyme N6-(lipoyl)lysine + NADH + H+ (R07618, EC 1.8.1.4). Catalysed by dihydrolipoyl dehydrogenase: lpdA (CBUD_1612).
7) Succinyl-CoA <=> Succinate. ATP + Succinate + CoA <=> ADP + Orthophosphate + Succinyl-CoA (R00405, EC 6.2.1.5). Catalysed by succinyl-CoA synthetase alpha subunit: sucD (CBUD_0598); succinyl-CoA synthetase beta subunit: sucC (CBUD_0597).
8) Succinate <=> Fumarate. Quinone + Succinate <=> Hydroquinone + Fumarate (R02164, EC 1.3.5.1). Catalysed by succinate dehydrogenase flavoprotein subunit: sdhA (CBUD_0592); succinate dehydrogenase iron-sulfur subunit: sdhB (CBUD_0593); succinate dehydrogenase cytochrome b subunit: sdhC (CBUD_0590); succinate dehydrogenase membrane anchor subunit: sdhD (CBUD_0591).
9) Fumarate <=> (S)-Malate. (S)-Malate <=> Fumarate + H2O (R01082, EC 4.2.1.2). Catalysed by fumarate hydratase, class II: fumC (CBUD_1197).
10) (S)-Malate <=> Oxaloacetate. (S)-Malate + NAD+ <=> Oxaloacetate + NADH + H+ (R00342, EC 1.1.1.37). Catalysed by malate dehydrogenase: mdh (CBUD_1325).

Pyruvate oxidation, pyruvate => acetyl-CoA (module M00307, complete in this genome):
1) Pyruvate + Thiamin diphosphate => 2-(alpha-Hydroxyethyl)thiamine diphosphate. Pyruvate + Thiamin diphosphate <=> 2-(alpha-Hydroxyethyl)thiamine diphosphate + CO2 (R00014, EC 1.2.4.1). Catalysed by pyruvate dehydrogenase E1 component subunit beta: pdhAB (CBUD_0700); pyruvate dehydrogenase E1 component: aceE (CBUD_1614).
2) 2-(alpha-Hydroxyethyl)thiamine diphosphate + Enzyme N6-(lipoyl)lysine <=> [Dihydrolipoyllysine-residue acetyltransferase] S-acetyldihydrolipoyllysine + Thiamin diphosphate (R03270, EC 1.2.4.1). Catalysed by pyruvate dehydrogenase E1 component subunit beta: pdhAB; pyruvate dehydrogenase E1 component: aceE.
3) [Dihydrolipoyllysine-residue acetyltransferase] S-acetyldihydrolipoyllysine <=> Acetyl-CoA + Enzyme N6-(dihydrolipoyl)lysine. Acetyl-CoA + Enzyme N6-(dihydrolipoyl)lysine <=> CoA + [Dihydrolipoyllysine-residue acetyltransferase] S-acetyldihydrolipoyllysine (R02569, EC 2.3.1.12). Catalysed by pyruvate dehydrogenase E2 component (dihydrolipoyllysine-residue acetyltransferase): aceF (CBUD_1613).
  Alternative to steps 1-3: Pyruvate => Acetyl-CoA. Pyruvate + CoA + NAD+ <=> Acetyl-CoA + CO2 + NADH + H+ (R00209, EC 1.2.1.104). Catalysed by pyruvate dehydrogenase E1 component subunit beta: pdhAB; pyruvate dehydrogenase E1 component: aceE; dihydrolipoyl dehydrogenase: lpdA; pyruvate dehydrogenase E2 component (dihydrolipoyllysine-residue acetyltransferase): aceF.
4) Enzyme N6-(dihydrolipoyl)lysine <=> Enzyme N6-(lipoyl)lysine. Reaction R07618 (lpdA), as in step 6 of module M00009.

Further reactions:
  Oxaloacetate => Phosphoenolpyruvate. ATP + Oxaloacetate <=> ADP + Phosphoenolpyruvate + CO2 (R00341, EC 4.1.1.49). Catalysed by phosphoenolpyruvate carboxykinase (ATP): pckA (CBUD_2191).

Modules complete in this genome:
  Citrate cycle, first carbon oxidation, oxaloacetate => 2-oxoglutarate (M00010)
  Citrate cycle, second carbon oxidation, 2-oxoglutarate => oxaloacetate (M00011)
  Gluconeogenesis, oxaloacetate => fructose-6P (M00003)
  Citrate cycle (TCA cycle, Krebs cycle) (M00009)
  Pyruvate oxidation, pyruvate => acetyl-CoA (M00307)
  Methylcitrate cycle (M00982)
